# Metabolic pathways - Verrucomicrobium sp. GAS474 (part 6 of 6)
KEGG pathway veg01100
Organism: Verrucomicrobium sp. GAS474 (Prokaryotes > Bacteria > Verrucomicrobiota > Verrucomicrobium)
The steps and any description are KEGG's general ones. This genome's genes are matched to them by orthology.

Further reactions
* Naringenin <=> Naringenin 7-O-beta-D-glucoside. Naringenin 7-O-beta-D-glucoside + H2O <=> Naringenin + beta-D-Glucose (R13081, EC 3.2.1.21). Catalysed by beta-glucosidase: SAMN05444156_1718, SAMN05444156_2070; beta-glucosidase: SAMN05444156_0771, SAMN05444156_1006.
* (S)-4-Hydroxymandelonitrile <=> Dhurrin. Dhurrin + H2O <=> (S)-4-Hydroxymandelonitrile + beta-D-Glucose (R10035, EC 3.2.1.21). Catalysed by beta-glucosidase: SAMN05444156_1718, SAMN05444156_2070; beta-glucosidase: SAMN05444156_0771, SAMN05444156_1006.
* Reduced FMN <=> Prenylated FMNH2. Dimethylallyl phosphate + Reduced FMN <=> Prenylated FMNH2 + Orthophosphate (R11225, EC 2.5.1.129). Catalysed by flavin prenyltransferase: SAMN05444156_3062.
* L-Ribulose 5-phosphate <=> L-Ribulose. ATP + L-Ribulose <=> ADP + L-Ribulose 5-phosphate (R02439, EC 2.7.1.16). Catalysed by L-ribulokinase: SAMN05444156_3203.
* S-(Hydroxymethyl)glutathione <=> S-Formylglutathione. S-(Hydroxymethyl)glutathione + NAD+ <=> S-Formylglutathione + NADH + H+ (R06983, EC 1.1.1.284). Catalysed by S-(hydroxymethyl)glutathione dehydrogenase / alcohol dehydrogenase: SAMN05444156_0969.
* Molybdoenzyme molybdenum cofactor <=> Guanylyl molybdenum cofactor. Molybdoenzyme molybdenum cofactor + GTP <=> Guanylyl molybdenum cofactor + Diphosphate (R11581, EC 2.7.7.77). Catalysed by molybdenum cofactor guanylyltransferase: SAMN05444156_1039.
* Molybdoenzyme molybdenum cofactor <=> Cytidylyl molybdenum cofactor. Molybdoenzyme molybdenum cofactor + CTP <=> Cytidylyl molybdenum cofactor + Diphosphate (R11582, EC 2.7.7.76). Catalysed by molybdenum cofactor cytidylyltransferase: SAMN05444156_2076.
* Propanoate <=> Propanoyl-CoA. ATP + Propanoate + CoA <=> AMP + Diphosphate + Propanoyl-CoA (R00925, EC 6.2.1.1). Catalysed by acetyl-CoA synthetase: SAMN05444156_0527.
* Propanoate <=> Propanoyl phosphate. ATP + Propanoate <=> ADP + Propanoyl phosphate (R01353, EC 2.7.2.1). Catalysed by acetate kinase: SAMN05444156_2512.
* D-Tagatose 6-phosphate <=> D-Tagatose 1,6-bisphosphate. D-Tagatose 6-phosphate + ATP <=> D-Tagatose 1,6-bisphosphate + ADP (R03236, EC 2.7.1.11). Catalysed by 6-phosphofructokinase 1: SAMN05444156_0230; ATP-dependent phosphofructokinase / diphosphate-dependent phosphofructokinase: SAMN05444156_2578.
* D-Tagatose 6-phosphate <=> D-Tagatose 1,6-bisphosphate. CTP + D-Tagatose 6-phosphate <=> CDP + D-Tagatose 1,6-bisphosphate (R03237, EC 2.7.1.11). Catalysed by 6-phosphofructokinase 1: SAMN05444156_0230.
* D-Tagatose 6-phosphate <=> D-Tagatose 1,6-bisphosphate. UTP + D-Tagatose 6-phosphate <=> UDP + D-Tagatose 1,6-bisphosphate (R03238, EC 2.7.1.11). Catalysed by 6-phosphofructokinase 1: SAMN05444156_0230.
* D-Tagatose 6-phosphate <=> D-Tagatose 1,6-bisphosphate. ITP + D-Tagatose 6-phosphate <=> IDP + D-Tagatose 1,6-bisphosphate (R03239, EC 2.7.1.11). Catalysed by 6-phosphofructokinase 1: SAMN05444156_0230.
* myo-Inositol 4-phosphate <=> myo-Inositol. myo-Inositol 4-phosphate + H2O <=> myo-Inositol + Orthophosphate (R01186, EC 3.1.3.25). Catalysed by myo-inositol-1(or 4)-monophosphatase: SAMN05444156_1852.
* Agmatine <=> N-Carbamoylputrescine. Agmatine + H2O <=> N-Carbamoylputrescine + Ammonia (R01416, EC 3.5.3.12). Catalysed by agmatine deiminase: SAMN05444156_1969.
* N-Carbamoylputrescine <=> Putrescine. N-Carbamoylputrescine + H2O <=> Putrescine + CO2 + Ammonia (R01152, EC 3.5.1.53). Catalysed by N-carbamoylputrescine amidase: SAMN05444156_1968.
* 3,4-Dihydroxymandelaldehyde <=> 3,4-Dihydroxyphenylethyleneglycol. 3,4-Dihydroxyphenylethyleneglycol + NAD+ <=> 3,4-Dihydroxymandelaldehyde + NADH + H+ (R04880, EC 1.1.1.1). Catalysed by S-(hydroxymethyl)glutathione dehydrogenase / alcohol dehydrogenase: SAMN05444156_0969; alcohol dehydrogenase, propanol-preferring: SAMN05444156_2501.
* Creatinine <=> N-Methylhydantoin. Creatinine + H2O <=> N-Methylhydantoin + Ammonia (R02922, EC 3.5.4.21). Catalysed by cytosine/creatinine deaminase: SAMN05444156_2899.
* 3'-Phosphoadenylyl sulfate <=> Adenylyl sulfate. 3'-Phosphoadenylyl sulfate + H2O <=> Adenylyl sulfate + Orthophosphate (R00508, EC 3.1.3.7). Catalysed by bifunctional oligoribonuclease and PAP phosphatase NrnA: SAMN05444156_0728.
* D-Galactose <=> D-Tagatose (R13545, EC 5.3.1.4). Catalysed by L-arabinose isomerase: SAMN05444156_1287.
* UDP-L-arabinose <=> UDP-L-arabinofuranose (R09009, EC 5.4.99.9). Catalysed by UDP-galactopyranose mutase: SAMN05444156_2641.
* Arabinan <=> L-Arabinose. Arabinan + H2O <=> Arabinan + L-Arabinose (R01762, EC 3.2.1.55). Catalysed by alpha-L-arabinofuranosidase: SAMN05444156_1292.
* Lactose <=> alpha-D-Glucose + D-Galactose. Lactose + H2O <=> alpha-D-Glucose + D-Galactose (R01678, EC 3.2.1.23). Catalysed by beta-galactosidase: SAMN05444156_0533, SAMN05444156_0991, SAMN05444156_2006.
* Raffinose <=> Sucrose. Raffinose + H2O <=> D-Galactose + Sucrose (R01103, EC 3.2.1.22). Catalysed by alpha-galactosidase: SAMN05444156_2991; alpha-galactosidase: SAMN05444156_1716.
* Melibiose <=> D-Glucose. Melibiose + H2O <=> D-Galactose + D-Glucose (R01101, EC 3.2.1.22). Catalysed by alpha-galactosidase: SAMN05444156_2991; alpha-galactosidase: SAMN05444156_1716.
* D-Gal alpha 1->6D-Gal alpha 1->6D-Glucose <=> D-Galactose. D-Gal alpha 1->6D-Gal alpha 1->6D-Glucose + H2O <=> D-Galactose + Melibiose (R05549, EC 3.2.1.22). Catalysed by alpha-galactosidase: SAMN05444156_2991; alpha-galactosidase: SAMN05444156_1716.
* Raffinose <=> Stachyose. Stachyose + H2O <=> Raffinose + D-Galactose (R03634, EC 3.2.1.22). Catalysed by alpha-galactosidase: SAMN05444156_2991; alpha-galactosidase: SAMN05444156_1716.
* sn-Glycerol 3-phosphate <=> Glycerone phosphate. sn-Glycerol 3-phosphate + NAD+ <=> Glycerone phosphate + NADH + H+ (R00842, EC 1.1.1.94). Catalysed by glycerol-3-phosphate dehydrogenase (NAD(P)+): SAMN05444156_2985.
* sn-Glycerol 3-phosphate <=> Glycerone phosphate. sn-Glycerol 3-phosphate + NADP+ <=> Glycerone phosphate + NADPH + H+ (R00844, EC 1.1.1.94). Catalysed by glycerol-3-phosphate dehydrogenase (NAD(P)+): SAMN05444156_2985.
* sn-Glycerol 3-phosphate <=> 1-Acyl-sn-glycerol 3-phosphate. Acyl phosphate + sn-Glycerol 3-phosphate <=> 1-Acyl-sn-glycerol 3-phosphate + Orthophosphate (R12241, EC 2.3.1.275). Catalysed by acyl phosphate:glycerol-3-phosphate acyltransferase: SAMN05444156_2986.
* 1,2-Diacyl-sn-glycerol <=> 3-D-Glucosyl-1,2-diacylglycerol. UDP-glucose + 1,2-Diacyl-sn-glycerol <=> UDP + 3-D-Glucosyl-1,2-diacylglycerol (R02689, EC 2.4.1.315). Catalysed by processive 1,2-diacylglycerol beta-glucosyltransferase: SAMN05444156_2750.
* 3-D-Glucosyl-1,2-diacylglycerol <=> Diglucosyldiacylglycerol. 3-D-Glucosyl-1,2-diacylglycerol + UDP-glucose <=> Diglucosyldiacylglycerol + UDP (R04377, EC 2.4.1.315). Catalysed by processive 1,2-diacylglycerol beta-glucosyltransferase: SAMN05444156_2750.
* N-Acetyl-D-glucosamine 6-phosphate <=> D-Glucosamine 6-phosphate. N-Acetyl-D-glucosamine 6-phosphate + H2O <=> D-Glucosamine 6-phosphate + Acetate (R02059, EC 3.5.1.25). Catalysed by N-acetylglucosamine-6-phosphate deacetylase: SAMN05444156_1205.
* Lactosylceramide <=> Globotriaosylceramide. H2O + Globotriaosylceramide <=> D-Galactose + Lactosylceramide (R05961, EC 3.2.1.22). Catalysed by alpha-galactosidase: SAMN05444156_2991; alpha-galactosidase: SAMN05444156_1716.
* 4-(4-Deoxy-alpha-D-gluc-4-enuronosyl)-D-galacturonate <=> 5-Dehydro-4-deoxy-D-glucuronate. 4-(4-Deoxy-alpha-D-gluc-4-enuronosyl)-D-galacturonate <=> 2 5-Dehydro-4-deoxy-D-glucuronate (R04382, EC 4.2.2.6). Catalysed by oligogalacturonide lyase: SAMN05444156_2998.
* Digalacturonate <=> 4-Deoxy-L-threo-hex-4-enopyranuronate. Digalacturonate <=> 4-Deoxy-L-threo-hex-4-enopyranuronate + D-Galacturonate (R13198, EC 4.2.2.6). Catalysed by oligogalacturonide lyase: SAMN05444156_2998.
* Ethanolamine <=> Acetaldehyde. Ethanolamine <=> Acetaldehyde + Ammonia (R00749, EC 4.3.1.7). Catalysed by ethanolamine ammonia-lyase large subunit: SAMN05444156_0807; ethanolamine ammonia-lyase small subunit: SAMN05444156_0806.
* CDP-diacylglycerol + Phosphatidylglycerol <=> Cardiolipin. Phosphatidylglycerol + CDP-diacylglycerol <=> Cardiolipin + CMP (R02030, EC 2.7.8.41). Catalysed by cardiolipin synthase (CMP-forming): SAMN05444156_1068.
* Cardiolipin <=> Phosphatidylglycerol. 2 Phosphatidylglycerol <=> Cardiolipin + Glycerol (R07390, EC 2.7.8.-). Catalysed by cardiolipin synthase A/B: SAMN05444156_0773, SAMN05444156_2513.
* D-Glucose 6-phosphate <=> D-Fructose 6-phosphate (R00771, EC 5.3.1.9). Catalysed by glucose-6-phosphate isomerase: SAMN05444156_1593, SAMN05444156_2497; glucose-6-phosphate isomerase, archaeal: SAMN05444156_1267.
* Lactosylceramide <=> Glucosylceramide. Lactosylceramide + H2O <=> Glucosylceramide + D-Galactose (R03355, EC 3.2.1.23). Catalysed by beta-galactosidase: SAMN05444156_0533, SAMN05444156_0991, SAMN05444156_2006.
* Cys-Gly <=> Glycine + L-Cysteine. Cys-Gly + H2O <=> L-Cysteine + Glycine (R00899, EC 3.4.11.1). Catalysed by leucyl aminopeptidase: SAMN05444156_2676.
* R-S-Cysteinylglycine <=> S-Substituted L-cysteine. R-S-Cysteinylglycine + H2O <=> S-Substituted L-cysteine + Glycine (R04951, EC 3.4.11.1). Catalysed by leucyl aminopeptidase: SAMN05444156_2676.
* Glutathione disulfide <=> Glutathione. Hydrogen peroxide + 2 Glutathione <=> Glutathione disulfide + 2 H2O (R00274, EC 1.11.1.9). Catalysed by glutathione peroxidase: SAMN05444156_0463.
* Nitroalkane <=> Nitrite. Ethylnitronate + Oxygen + Reduced FMN <=> Acetaldehyde + Nitrite + FMN + H2O (R00025, EC 1.13.12.16). Catalysed by nitronate monooxygenase: SAMN05444156_1594.
* 4-Hydroxy-2-oxoglutarate <=> Glyoxylate. 4-Hydroxy-2-oxoglutarate <=> Pyruvate + Glyoxylate (R00470, EC 4.1.3.42). Catalysed by 2-dehydro-3-deoxyphosphogluconate aldolase / (4S)-4-hydroxy-2-oxoglutarate aldolase: SAMN05444156_0095, SAMN05444156_1275.
* L-Asparagine <=> L-Aspartate. ATP + L-Aspartate + L-Glutamine + H2O <=> AMP + Diphosphate + L-Asparagine + L-Glutamate (R00578, EC 6.3.5.4). Catalysed by asparagine synthase (glutamine-hydrolysing): SAMN05444156_0126.
* ITP <=> IMP. ITP + H2O <=> IMP + Diphosphate (R00720, EC 3.6.1.66). Catalysed by XTP/dITP diphosphohydrolase: SAMN05444156_1773; nucleoside triphosphate diphosphatase: SAMN05444156_1887.
* ITP <=> IDP. ATP + IDP <=> ADP + ITP (R00722, EC 2.7.4.6). Catalysed by nucleoside-diphosphate kinase: SAMN05444156_0152.
* Ethanol <=> Acetaldehyde. Ethanol + NADP+ <=> Acetaldehyde + NADPH + H+ (R00746, EC 1.1.1.2). Catalysed by alcohol/geraniol dehydrogenase (NADP+): SAMN05444156_2968; alcohol dehydrogenase (NADP+): SAMN05444156_0295.
* Ethanol <=> Acetaldehyde. Ethanol + NAD+ <=> Acetaldehyde + NADH + H+ (R00754, EC 1.1.1.1). Catalysed by S-(hydroxymethyl)glutathione dehydrogenase / alcohol dehydrogenase: SAMN05444156_0969; alcohol dehydrogenase, propanol-preferring: SAMN05444156_2501.
* Dolichyl phosphate D-mannose <=> GDP-mannose + Dolichyl phosphate. GDP-mannose + Dolichyl phosphate <=> GDP + Dolichyl phosphate D-mannose (R01009, EC 2.4.1.83). Catalysed by dolichol-phosphate mannosyltransferase: SAMN05444156_2203.
* D-Ribose <=> D-Ribose 5-phosphate. ATP + D-Ribose <=> ADP + D-Ribose 5-phosphate (R01051, EC 2.7.1.15). Catalysed by ribokinase: SAMN05444156_0983.
* ADP-ribose <=> D-Ribose 5-phosphate. ADP-ribose + H2O <=> AMP + D-Ribose 5-phosphate (R01054, EC 3.6.1.13, 3.6.1.-). Catalysed by ADP-ribose diphosphatase: SAMN05444156_2500.
* 5-Methylcytosine <=> Thymine. 5-Methylcytosine + H2O <=> Thymine + Ammonia (R01411, EC 3.5.4.1). Catalysed by cytosine/creatinine deaminase: SAMN05444156_2899.
* D-Xylose <=> D-Xylulose (R01432, EC 5.3.1.5). Catalysed by xylose isomerase: SAMN05444156_0933.
* Cob(I)alamin <=> Cobamide coenzyme. ATP + Cob(I)alamin <=> Triphosphate + Cobamide coenzyme (R01492, EC 2.5.1.17). Catalysed by cob(I)alamin adenosyltransferase: SAMN05444156_1810.
* Pyridoxal <=> Pyridoxine. Pyridoxine + NADP+ <=> Pyridoxal + NADPH + H+ (R01708, EC 1.1.1.65). Catalysed by pyridoxine 4-dehydrogenase: SAMN05444156_0485.
* Pyridoxal <=> Pyridoxamine. Pyridoxamine + H2O + Oxygen <=> Pyridoxal + Ammonia + Hydrogen peroxide (R01710, EC 1.4.3.5). Catalysed by pyridoxamine 5'-phosphate oxidase: SAMN05444156_0387.
* Pyridoxal <=> Pyridoxine. Pyridoxine + Oxygen <=> Pyridoxal + Hydrogen peroxide (R01711, EC 1.4.3.5). Catalysed by pyridoxamine 5'-phosphate oxidase: SAMN05444156_0387.
* (R)-S-Lactoylglutathione <=> (R)-Lactate. (R)-S-Lactoylglutathione + H2O <=> Glutathione + (R)-Lactate (R01736, EC 3.1.2.6). Catalysed by hydroxyacylglutathione hydrolase: SAMN05444156_2011, SAMN05444156_2584.
* 2-Keto-D-gluconic acid <=> D-Gluconic acid. D-Gluconic acid + NADP+ <=> 2-Keto-D-gluconic acid + NADPH + H+ (R01739, EC 1.1.1.215). Catalysed by glyoxylate/hydroxypyruvate/2-ketogluconate reductase: SAMN05444156_1562.
* Nicotinamide D-ribonucleotide <=> NAD+. NAD+ + H2O <=> AMP + Nicotinamide D-ribonucleotide (R00103, EC 3.6.1.9). Catalysed by nucleoside triphosphate diphosphatase: SAMN05444156_1887.
* Nicotinamide D-ribonucleotide <=> NAD+. ATP + Nicotinamide D-ribonucleotide <=> Diphosphate + NAD+ (R00137, EC 2.7.7.18). Catalysed by nicotinate-nucleotide adenylyltransferase: SAMN05444156_1338.
* L-Rhamnose <=> L-Rhamnulose (R02437, EC 5.3.1.14). Catalysed by L-rhamnose isomerase: SAMN05444156_0406.
* L-Rhamnulose <=> L-Rhamnulose 1-phosphate. ATP + L-Rhamnulose <=> ADP + L-Rhamnulose 1-phosphate (R03014, EC 2.7.1.5). Catalysed by rhamnulokinase: SAMN05444156_0088.
* (R)-S-Lactoylglutathione <=> Methylglyoxal. (R)-S-Lactoylglutathione <=> Glutathione + Methylglyoxal (R02530, EC 4.4.1.5). Catalysed by lactoylglutathione lyase: SAMN05444156_2983.
* beta-D-Fructose 6-phosphate <=> alpha-D-Glucose 6-phosphate. alpha-D-Glucose 6-phosphate <=> beta-D-Fructose 6-phosphate (R02740, EC 5.3.1.9). Catalysed by glucose-6-phosphate isomerase: SAMN05444156_1593, SAMN05444156_2497; glucose-6-phosphate isomerase, archaeal: SAMN05444156_1267.
* 2-Deoxy-D-ribose 5-phosphate <=> D-Glyceraldehyde 3-phosphate. 2-Deoxy-D-ribose 5-phosphate <=> D-Glyceraldehyde 3-phosphate + Acetaldehyde (R01066, EC 4.1.2.4). Catalysed by deoxyribose-phosphate aldolase: SAMN05444156_0381.
* 2-Deoxy-D-ribose 5-phosphate <=> Deoxyribose. 2-Deoxy-D-ribose 5-phosphate + ADP <=> Deoxyribose + ATP (R02750, EC 2.7.1.15). Catalysed by ribokinase: SAMN05444156_0983.
* 3-Oxoacyl-[acyl-carrier protein] <=> (3R)-3-Hydroxyacyl-[acyl-carrier protein]. (3R)-3-Hydroxyacyl-[acyl-carrier protein] + NADP+ <=> 3-Oxoacyl-[acyl-carrier protein] + NADPH + H+ (R02767, EC 1.1.1.100). Catalysed by 3-oxoacyl-[acyl-carrier protein] reductase: SAMN05444156_0457, SAMN05444156_0962, SAMN05444156_0965, SAMN05444156_1231, SAMN05444156_2518.
* (3R)-3-Hydroxyacyl-[acyl-carrier protein] <=> trans-2,3-Dehydroacyl-[acyl-carrier protein]. (3R)-3-Hydroxyacyl-[acyl-carrier protein] <=> trans-2,3-Dehydroacyl-[acyl-carrier protein] + H2O (R10208, EC 4.2.1.59). Catalysed by 3-hydroxyacyl-[acyl-carrier-protein] dehydratase: SAMN05444156_1669; UDP-3-O-[3-hydroxymyristoyl] N-acetylglucosamine deacetylase / 3-hydroxyacyl-[acyl-carrier-protein] dehydratase: SAMN05444156_1131.
* UDP-N-acetylmuramoyl-L-alanine <=> UDP-N-acetylmuramoyl-L-alanyl-D-glutamate. ATP + UDP-N-acetylmuramoyl-L-alanine + D-Glutamate <=> ADP + Orthophosphate + UDP-N-acetylmuramoyl-L-alanyl-D-glutamate (R02783, EC 6.3.2.9). Catalysed by UDP-N-acetylmuramoylalanine--D-glutamate ligase: SAMN05444156_3039.
* UDP-N-acetylmuramoyl-L-alanyl-gamma-D-glutamyl-L-lysine <=> UDPMurNAc(oyl-L-Ala-D-gamma-Glu-L-Lys-D-Ala-D-Ala). ATP + UDP-N-acetylmuramoyl-L-alanyl-gamma-D-glutamyl-L-lysine + D-Alanyl-D-alanine <=> ADP + Orthophosphate + UDPMurNAc(oyl-L-Ala-D-gamma-Glu-L-Lys-D-Ala-D-Ala) (R04573, EC 6.3.2.10). Catalysed by UDP-N-acetylmuramoyl-tripeptide--D-alanyl-D-alanine ligase: SAMN05444156_3087.
* UDPMurNAc(oyl-L-Ala-D-gamma-Glu-L-Lys-D-Ala-D-Ala) <=> MurAc(oyl-L-Ala-D-gamma-Glu-L-Lys-D-Ala-D-Ala)-diphospho-undecaprenol. UDPMurNAc(oyl-L-Ala-D-gamma-Glu-L-Lys-D-Ala-D-Ala) + di-trans,poly-cis-Undecaprenyl phosphate <=> UMP + MurAc(oyl-L-Ala-D-gamma-Glu-L-Lys-D-Ala-D-Ala)-diphospho-undecaprenol (R05629, EC 2.7.8.13). Catalysed by phospho-N-acetylmuramoyl-pentapeptide-transferase: SAMN05444156_3086.
* MurAc(oyl-L-Ala-D-gamma-Glu-L-Lys-D-Ala-D-Ala)-diphospho-undecaprenol <=> Undecaprenyl-diphospho-N-acetylmuramoyl-(N-acetylglucosamine)-L-alanyl-gamma-D-glutamyl-L-lysyl-D-alanyl-D-alanine. MurAc(oyl-L-Ala-D-gamma-Glu-L-Lys-D-Ala-D-Ala)-diphospho-undecaprenol + UDP-N-acetyl-alpha-D-glucosamine <=> Undecaprenyl-diphospho-N-acetylmuramoyl-(N-acetylglucosamine)-L-alanyl-gamma-D-glutamyl-L-lysyl-D-alanyl-D-alanine + UDP (R05662, EC 2.4.1.227). Catalysed by UDP-N-acetylglucosamine--N-acetylmuramyl-(pentapeptide) pyrophosphoryl-undecaprenol N-acetylglucosamine transferase: SAMN05444156_3083.
* XTP <=> Xanthosine 5'-phosphate. XTP + H2O <=> Xanthosine 5'-phosphate + Diphosphate (R02720, EC 3.6.1.66). Catalysed by XTP/dITP diphosphohydrolase: SAMN05444156_1773.
* Pantetheine <=> Pantetheine 4'-phosphate. ATP + Pantetheine <=> ADP + Pantetheine 4'-phosphate (R02971, EC 2.7.1.33). Catalysed by type III pantothenate kinase: SAMN05444156_1364.
* UDP-N-acetylmuramoyl-L-alanine <=> UDP-N-acetylmuramate. ATP + UDP-N-acetylmuramate + L-Alanine <=> ADP + Orthophosphate + UDP-N-acetylmuramoyl-L-alanine (R03193, EC 6.3.2.8). Catalysed by UDP-N-acetylmuramate--alanine ligase: SAMN05444156_3082.
* 2',3'-Cyclic AMP <=> 3'-AMP. 2',3'-Cyclic AMP + H2O <=> 3'-AMP (R03537, EC 3.1.4.16). Catalysed by 2',3'-cyclic-nucleotide 2'-phosphodiesterase: SAMN05444156_0872.
* 2',3'-Cyclic UMP <=> 3'-UMP. 2',3'-Cyclic UMP + H2O <=> 3'-UMP (R03538, EC 3.1.4.16). Catalysed by 2',3'-cyclic-nucleotide 2'-phosphodiesterase: SAMN05444156_0872.
* Cyanate <=> Carbamate. Cyanate + H+ + HCO3- <=> CO2 + Carbamate (R03546, EC 4.2.1.104). Catalysed by cyanate lyase: SAMN05444156_1250.
* Carbamate <=> Carbamoyl phosphate. ATP + Carbamate <=> ADP + Carbamoyl phosphate (R01395, EC 6.3.5.5). Catalysed by carbamoyl-phosphate synthase large subunit: SAMN05444156_0187; carbamoyl-phosphate synthase small subunit: SAMN05444156_3036.
* D-Allose 6-phosphate <=> D-Allulose 6-phosphate (R09030, EC 5.3.1.6). Catalysed by ribose 5-phosphate isomerase B: SAMN05444156_2492, SAMN05444156_2958.
* L-Selenocysteine <=> L-Alanine + Hydrogen selenide. L-Selenocysteine + Reduced acceptor <=> Hydrogen selenide + L-Alanine + Acceptor (R03599, EC 4.4.1.16). Catalysed by cysteine desulfurase / selenocysteine lyase: SAMN05444156_1456, SAMN05444156_2092.
* Glutaminyl-tRNA <=> L-Glutamyl-tRNA(Gln). Glutaminyl-tRNA + L-Glutamate + Orthophosphate + ADP <=> L-Glutamyl-tRNA(Gln) + L-Glutamine + ATP + H2O (R03905, EC 6.3.5.7). Catalysed by aspartyl-tRNA(Asn)/glutamyl-tRNA(Gln) amidotransferase subunit A: SAMN05444156_2627; aspartyl-tRNA(Asn)/glutamyl-tRNA(Gln) amidotransferase subunit B: SAMN05444156_2626; aspartyl-tRNA(Asn)/glutamyl-tRNA(Gln) amidotransferase subunit C: SAMN05444156_2628.
* 2',3'-Cyclic CMP <=> 3'-CMP. 2',3'-Cyclic CMP + H2O <=> 3'-CMP (R03929, EC 3.1.4.16). Catalysed by 2',3'-cyclic-nucleotide 2'-phosphodiesterase: SAMN05444156_0872.
* alpha-D-Galactosyl-(1->4)-beta-D-galactosyl-(1->4)-beta-D-glucosyl-(1<->1)-ceramide <=> Lactosylceramide. alpha-D-Galactosyl-(1->4)-beta-D-galactosyl-(1->4)-beta-D-glucosyl-(1<->1)-ceramide + H2O <=> D-Galactose + Lactosylceramide (R03618, EC 3.2.1.22). Catalysed by alpha-galactosidase: SAMN05444156_2991; alpha-galactosidase: SAMN05444156_1716.
* Selenohomocysteine <=> L-Selenomethionine. Selenohomocysteine + 5-Methyltetrahydropteroyltri-L-glutamate <=> L-Selenomethionine + Tetrahydropteroyltri-L-glutamate (R09365, EC 2.1.1.13, 2.1.1.14). Catalysed by 5-methyltetrahydrofolate--homocysteine methyltransferase: SAMN05444156_0248; 5-methyltetrahydropteroyltriglutamate--homocysteine methyltransferase: SAMN05444156_0746; methionine synthase / methylenetetrahydrofolate reductase (NADH): SAMN05444156_1094.
* L-Selenomethionine <=> Selenomethionyl-tRNA(Met). ATP + L-Selenomethionine + tRNA(Met) <=> AMP + Diphosphate + Selenomethionyl-tRNA(Met) (R04773, EC 6.1.1.10). Catalysed by methionyl-tRNA synthetase: SAMN05444156_3175.
* 2',3'-Cyclic GMP <=> Guanosine 3'-phosphate. 2',3'-Cyclic GMP + H2O <=> Guanosine 3'-phosphate (R05135, EC 3.1.4.16). Catalysed by 2',3'-cyclic-nucleotide 2'-phosphodiesterase: SAMN05444156_0872.
* trans-3-Chloroallyl aldehyde <=> trans-3-Chloro-2-propene-1-ol. trans-3-Chloro-2-propene-1-ol + NAD+ <=> trans-3-Chloroallyl aldehyde + NADH + H+ (R05233, EC 1.1.1.1). Catalysed by S-(hydroxymethyl)glutathione dehydrogenase / alcohol dehydrogenase: SAMN05444156_0969; alcohol dehydrogenase, propanol-preferring: SAMN05444156_2501.
* cis-3-Chloroallyl aldehyde <=> cis-3-Chloro-2-propene-1-ol. cis-3-Chloro-2-propene-1-ol + NAD+ <=> cis-3-Chloroallyl aldehyde + NADH + H+ (R05234, EC 1.1.1.1). Catalysed by S-(hydroxymethyl)glutathione dehydrogenase / alcohol dehydrogenase: SAMN05444156_0969; alcohol dehydrogenase, propanol-preferring: SAMN05444156_2501.
* cis-2-Chloro-4-carboxymethylenebut-2-en-1,4-olide <=> 2-Chloromaleylacetate. cis-2-Chloro-4-carboxymethylenebut-2-en-1,4-olide + H2O <=> 2-Chloromaleylacetate (R05511, EC 3.1.1.45). Catalysed by carboxymethylenebutenolidase: SAMN05444156_0719.
* 4-Fluoromuconolactone <=> 2-Maleylacetate. 4-Fluoromuconolactone + H2O <=> 2-Maleylacetate + Hydrofluoric acid (R08121, EC 3.1.1.45). Catalysed by carboxymethylenebutenolidase: SAMN05444156_0719.
* 1D-chiro-Inositol <=> 1-Keto-D-chiro-inositol. 1D-chiro-Inositol + NAD+ <=> 1-Keto-D-chiro-inositol + NADH + H+ (R09951, EC 1.1.1.369). Catalysed by myo-inositol 2-dehydrogenase / D-chiro-inositol 1-dehydrogenase: SAMN05444156_1272.
* Linamarin <=> Acetone cyanohydrin. Linamarin + H2O <=> Acetone cyanohydrin + beta-D-Glucose (R10040, EC 3.2.1.21). Catalysed by beta-glucosidase: SAMN05444156_1718, SAMN05444156_2070; beta-glucosidase: SAMN05444156_0771, SAMN05444156_1006.
* (S)-2-Aminobutanoate <=> 2-Oxobutanoate. (S)-2-Aminobutanoate + 2-Oxoglutarate <=> 2-Oxobutanoate + L-Glutamate (R10991, EC 2.6.1.42). Catalysed by branched-chain amino acid aminotransferase: SAMN05444156_2815.
* H. pylori KDO2-lipid IVA <=> Stearoyl-KDO2-lipid IVA. Octadecanoyl-[acyl-carrier protein] + H. pylori KDO2-lipid IVA <=> Stearoyl-KDO2-lipid IVA + Acyl-carrier protein (R12193, EC 2.3.1.-). Catalysed by Kdo2-lipid IVA lauroyltransferase/acyltransferase: SAMN05444156_1670.
* Acyl-[acyl-carrier protein] <=> Acyl phosphate. Acyl-[acyl-carrier protein] + Orthophosphate <=> Acyl phosphate + Acyl-carrier protein (R12240, EC 2.3.1.274). Catalysed by phosphate acyltransferase: SAMN05444156_3068.
* UDP-N-acetyl-alpha-D-muramoyl-L-alanyl-L-glutamate <=> UDP-N-acetylmuramoyl-L-alanyl-D-glutamate. ATP + UDP-N-acetyl-alpha-D-muramoyl-L-alanyl-L-glutamate + H2O <=> AMP + Diphosphate + UDP-N-acetylmuramoyl-L-alanyl-D-glutamate (R12271, EC 5.1.1.23). Catalysed by UDP-N-acetyl-alpha-D-muramoyl-L-alanyl-L-glutamate epimerase: SAMN05444156_3040.
* Daidzin <=> Daidzein. Daidzin + H2O <=> Daidzein + beta-D-Glucose (R13051, EC 3.2.1.21). Catalysed by beta-glucosidase: SAMN05444156_1718, SAMN05444156_2070; beta-glucosidase: SAMN05444156_0771, SAMN05444156_1006.
* Acyl-[acyl-carrier protein] + Malonyl-[acyl-carrier protein] <=> 3-Oxoacyl-[acyl-carrier protein] + CO2 + Acyl-carrier protein (R02768, EC 2.3.1.179, 2.3.1.41). Catalysed by 3-oxoacyl-[acyl-carrier-protein] synthase I: SAMN05444156_2745; 3-oxoacyl-[acyl-carrier-protein] synthase II: SAMN05444156_0847, SAMN05444156_1674, SAMN05444156_2389, SAMN05444156_2520.

Other genes on the map
* SAMN05444156_1110: hypothetical protein [K00405]
* SAMN05444156_2720: ubiquinol-cytochrome c reductase cytochrome b subunit [K00412]
* SAMN05444156_2589: stearoyl-CoA desaturase (delta-9 desaturase) [K00507; EC 1.14.19.1]
* SAMN05444156_0305: F-type H+-transporting ATPase subunit a [K02108]
* SAMN05444156_2507: ATP synthase F0 subcomplex A subunit [K02108]
* SAMN05444156_0303: F-type H+-transporting ATPase subunit b [K02109]
* SAMN05444156_2505: ATP synthase F0 subcomplex B subunit [K02109]
* SAMN05444156_0304: F-type H+-transporting ATPase subunit c [K02110]
* SAMN05444156_2506: ATP synthase F0 subcomplex C subunit [K02110]
* SAMN05444156_0301: F-type H+-transporting ATPase subunit alpha [K02111; EC 7.1.2.2, 7.2.2.1]
* SAMN05444156_2504: F-type H+-transporting ATPase subunit alpha [K02111; EC 7.1.2.2, 7.2.2.1]
* SAMN05444156_0299: F-type H+-transporting ATPase subunit beta [K02112; EC 7.1.2.2, 7.2.2.1]
* SAMN05444156_2510: F-type H+-transporting ATPase subunit beta [K02112; EC 7.1.2.2, 7.2.2.1]
* SAMN05444156_0302: F-type H+-transporting ATPase subunit delta [K02113]
* SAMN05444156_0298: ATP synthase F1 subcomplex epsilon subunit [K02114]
* SAMN05444156_2509: F-type H+-transporting ATPase subunit epsilon [K02114]
* SAMN05444156_0300: F-type H+-transporting ATPase subunit gamma [K02115]
* SAMN05444156_2503: F-type H+-transporting ATPase subunit gamma [K02115]
* SAMN05444156_2400: cytochrome c oxidase subunit 1 [K02274; EC 7.1.1.9]
* SAMN05444156_2399: cytochrome c oxidase subunit 2 [K02275; EC 7.1.1.9]
* SAMN05444156_2725: cytochrome c oxidase subunit 2 [K02275; EC 7.1.1.9]
* SAMN05444156_0256: glucosamine-6-phosphate deaminase [K02564; EC 3.5.99.6]
* SAMN05444156_0352: heptosyltransferase-2 [K02843; EC 2.4.99.24]
* SAMN05444156_1983: heptosyltransferase-3 [K02849; EC 2.4.99.25]
* SAMN05444156_3089: cell division protein FtsI (penicillin-binding protein 3)/stage V sporulation protein D (sporulation-specific penicillin-binding protein) [K03587; EC 3.4.16.4]
* SAMN05444156_1059: NADH dehydrogenase [K03885; EC 1.6.5.9]
* SAMN05444156_2687: NADH dehydrogenase [K03885; EC 1.6.5.9]
* SAMN05444156_2721: Rieske [2Fe-2S] domain-containing protein [K03886; EC 7.1.1.8]
* SAMN05444156_1821: penicillin-binding protein 1A [K05366; EC 2.4.99.28, 3.4.16.4]
* SAMN05444156_1048: peptidoglycan glycosyltransferase/cell elongation-specific peptidoglycan D,D-transpeptidase [K05515; EC 3.4.16.4]
* SAMN05444156_2820: penicillin-binding protein 2 [K05515; EC 3.4.16.4]
* SAMN05444156_2361: D-alanyl-D-alanine carboxypeptidase (penicillin-binding protein 5/6) [K07258; EC 3.4.16.4]
* SAMN05444156_1435: phytoene desaturase [K10210; EC 1.14.99.44]
* SAMN05444156_2724: cytochrome c oxidase subunit 1/cytochrome c oxidase subunit I+III [K15408; EC 7.1.1.9]

Modules complete in this genome
* Lysine biosynthesis, DAP aminotransferase pathway, aspartate => lysine (M00527)
* Valine/isoleucine biosynthesis, pyruvate => valine / 2-oxobutanoate => isoleucine (M00019)
* Cysteine biosynthesis, serine => cysteine (M00021)
* Shikimate pathway, phosphoenolpyruvate + erythrose-4P => chorismate (M00022)
* Tryptophan biosynthesis, chorismate => tryptophan (M00023)
* Tetrahydrofolate biosynthesis, GTP => THF (M00126)
* Ornithine biosynthesis, glutamate => ornithine (M00028)
* De novo purine biosynthesis, PRPP + glutamine => IMP (M00048)
* Adenine ribonucleotide biosynthesis, IMP => ADP,ATP (M00049)
* Guanine ribonucleotide biosynthesis, IMP => GDP,GTP (M00050)
* Pyrimidine ribonucleotide biosynthesis, UMP => UDP/UTP,CDP/CTP (M00052)
* Deoxyribonucleotide biosynthesis, ADP/GDP/CDP/UDP => dATP/dGTP/dCTP/dUTP (M00053)
* beta-Oxidation, acyl-CoA synthesis (M00086)
* ADP-LDmanHep biosynthesis, sedoheptulose-7P => ADP-LDmanHep (M00064)
* Citrate cycle, first carbon oxidation, oxaloacetate => 2-oxoglutarate (M00010)
* Citrate cycle, second carbon oxidation, 2-oxoglutarate => oxaloacetate (M00011)
* Glycolysis, core module involving three-carbon compounds (M00002)
* Gluconeogenesis, oxaloacetate => fructose-6P (M00003)
* Pentose phosphate pathway (Pentose phosphate cycle) (M00004)
* PRPP biosynthesis, ribose-5P => PRPP (M00005)
* Pentose phosphate pathway, oxidative phase, glucose-6P => ribulose-5P (M00006)
* Glycolysis (Embden-Meyerhof pathway), glucose => pyruvate (M00001)
* NAD biosynthesis, aspartate => quinolinate => NAD (M00115)
* Pantothenate biosynthesis, valine/L-aspartate => pantothenate (M00119)
* Pentose phosphate pathway, non-oxidative phase, fructose-6P => ribose-5P (M00007)
* Citrate cycle (TCA cycle, Krebs cycle) (M00009)
* Proline biosynthesis, glutamate => proline (M00015)
* Threonine biosynthesis, aspartate => homoserine => threonine (M00018)
* Lycopene biosynthesis, geranylgeranyl-PP => lycopene (M00097)
* Cytochrome c oxidase, prokaryotes (M00155)
* UDP-Glc biosynthesis, Glc => UDP-Glc (M00549)
* Glycine cleavage system (M00621)
* UDP-Gal biosynthesis, Gal => UDP-Gal (M00554)
* F-type ATPase, prokaryotes and chloroplasts (M00157)
* Phosphate acetyltransferase-acetate kinase pathway, acetyl-CoA => acetate (M00579)
* Leucine biosynthesis, 2-oxoisovalerate => 2-oxoisocaproate (M00432)
* Fatty acid biosynthesis, initiation (M00082)
* Fatty acid biosynthesis, elongation (M00083)
* CAM (Crassulacean acid metabolism), dark (M00168)
* Pyruvate oxidation, pyruvate => acetyl-CoA (M00307)
* Phosphatidylethanolamine (PE) biosynthesis, PA => PS => PE (M00093)
* Arginine biosynthesis, ornithine => arginine (M00844)
* Glycogen biosynthesis, glucose-1P => glycogen/starch (M00854)
* Molybdenum cofactor biosynthesis, GTP => molybdenum cofactor (M00880)
* GDP-L-Fuc biosynthesis, GDP-Man => GDP-L-Fuc (M01016)
* GDP-DDmanHep biosynthesis, sedoheptulose-7P => GDP-DDmanHep (M01028)
* UDP-GlcA/GalA biosynthesis, UDP-Glc => UDP-GlcA => UDP-GalA (M00999)
* UDP-Galf biosynthesis, UDP-Glc => UDP-Galf (M01004)

Related pathways
* Glycolysis / Gluconeogenesis; Citrate cycle (TCA cycle); Pentose phosphate pathway; Pentose and glucuronate interconversions; Fructose and mannose metabolism; Galactose metabolism; Ascorbate and aldarate metabolism; Fatty acid biosynthesis; Fatty acid degradation; Ubiquinone and other terpenoid-quinone biosynthesis; Oxidative phosphorylation; Arginine biosynthesis; Purine metabolism; Pyrimidine metabolism; Alanine, aspartate and glutamate metabolism; Glycine, serine and threonine metabolism; Monobactam biosynthesis; Cysteine and methionine metabolism; Valine, leucine and isoleucine degradation; Valine, leucine and isoleucine biosynthesis; Lysine biosynthesis; Lysine degradation; Arginine and proline metabolism; Carbapenem biosynthesis; Histidine metabolism; Tyrosine metabolism; Phenylalanine metabolism; Chlorocyclohexane and chlorobenzene degradation; Benzoate degradation; Fluorobenzoate degradation; Tryptophan metabolism; Phenylalanine, tyrosine and tryptophan biosynthesis; Novobiocin biosynthesis; beta-Alanine metabolism; Taurine and hypotaurine metabolism; Selenocompound metabolism; Cyanoamino acid metabolism; D-Amino acid metabolism; Glutathione metabolism; Starch and sucrose metabolism; Other glycan degradation; Amino sugar and nucleotide sugar metabolism; Streptomycin biosynthesis; Polyketide sugar unit biosynthesis; Acarbose and validamycin biosynthesis; Lipopolysaccharide biosynthesis; O-Antigen nucleotide sugar biosynthesis; Exopolysaccharide biosynthesis; Peptidoglycan biosynthesis; Teichoic acid biosynthesis; Glycerolipid metabolism; Inositol phosphate metabolism; Glycerophospholipid metabolism; Sphingolipid metabolism; Pyruvate metabolism; Toluene degradation; Chloroalkane and chloroalkene degradation; Naphthalene degradation; Aminobenzoate degradation; Glyoxylate and dicarboxylate metabolism; Nitrotoluene degradation; Propanoate metabolism; Butanoate metabolism; C5-Branched dibasic acid metabolism; One carbon pool by folate; Methane metabolism; Carbon fixation by Calvin cycle; Other carbon fixation pathways; Thiamine metabolism; Riboflavin metabolism; Vitamin B6 metabolism; Nicotinate and nicotinamide metabolism; Pantothenate and CoA biosynthesis; Biotin metabolism; Lipoic acid metabolism; Folate biosynthesis; Porphyrin metabolism; Terpenoid backbone biosynthesis; Carotenoid biosynthesis; Pinene, camphor and geraniol degradation; Sesquiterpenoid and triterpenoid biosynthesis; Nitrogen metabolism; Sulfur metabolism; Degradation of flavonoids; Biosynthesis of various plant secondary metabolites; Biosynthesis of unsaturated fatty acids; Biosynthesis of vancomycin group antibiotics
